One subsystem of Escherichia_45 (cgj-tang/MAMBO_MCMC_run), a genome-scale metabolic model of Escherichia coli O55:H7 str. CB9615: 9 reactions and 7 genes.
The model file names no subsystems; reactions are grouped by the subsystem or pathway that their identifiers have in BiGG, VMH, KEGG or MetaCyc, so a group may be only a fragment of its pathway.

- NAD + 2-methyl-3-hydroxy-butyryl-CoA <-> NADH + H+ + 2-Methylacetoacetyl-CoA in the cytosol_0. (2S,3S)-3-hydroxy-2-methylbutanoyl-CoA:NAD+ oxidoreductase (EC 1.1.1.178, 1.1.1.35), encoded by (unknown gene and ((fig|701177.3.peg.4652) or (fig|701177.3.peg.2911))) or ((fig|701177.3.peg.4652) or (fig|701177.3.peg.2911)).
- Acetyl-CoA + Propionyl-CoA <-> CoA + 2-Methylacetoacetyl-CoA in the cytosol_0. acetyl CoA propanoyl CoA 2 C acetyltransferase (EC 2.3.1.16, 2.3.1.9), encoded by (fig|701177.3.peg.2912) or (fig|701177.3.peg.4651).
- 2-Oxoglutarate + L-Isoleucine <-> L-Glutamate + 3MOP in the cytosol_0. L-Isoleucine:2-oxoglutarate aminotransferase (EC 2.6.1.42), encoded by fig|701177.3.peg.4578.
- 2-Oxoglutarate + L-Valine <-> L-Glutamate + 3-Methyl-2-oxobutanoate in the cytosol_0. L-Valine:2-oxoglutarate aminotransferase (EC 2.6.1.42, 2.6.1.6), encoded by fig|701177.3.peg.4578.
- 2-Oxoglutarate + L-Leucine <-> L-Glutamate + 4MOP in the cytosol_0. L-Leucine:2-oxoglutarate aminotransferase (EC 2.6.1.42, 2.6.1.6, 2.6.1.67), encoded by fig|701177.3.peg.4578.
- H2O + Methacrylyl-CoA <-> (S)-3-Hydroxyisobutyryl-CoA in the cytosol_0. (S)-3-Hydroxyisobutyryl-CoA hydro-lyase (EC 4.2.1.17), encoded by (fig|701177.3.peg.2911) or (fig|701177.3.peg.4652).
- 2-methyl-3-hydroxy-butyryl-CoA <-> H2O + Tiglyl-CoA in the cytosol_0. (2S,3S)-3-Hydroxy-2-methylbutanoyl-CoA hydro-liase (EC 4.2.1.17), encoded by (fig|701177.3.peg.2911) or (fig|701177.3.peg.4652).
- L-methylmalonyl-CoA <-> Succinyl-CoA in the cytosol_0. Methylmalonyl CoA CoA carbonylmutase (EC 5.4.99.2), encoded by fig|701177.3.peg.3584.
- L-Leucine <-> L-beta-Leucine in the cytosol_0. (2S)-alpha-Leucine 2,3-aminomutase (EC 5.4.3.7), encoded by fig|701177.3.peg.2833.

Genes: fig|701177.3.peg.4652, fig|701177.3.peg.2911, fig|701177.3.peg.4578, fig|701177.3.peg.3584, fig|701177.3.peg.2833, fig|701177.3.peg.2912, fig|701177.3.peg.4651

Subsystem: Valine, leucine and isoleucine degradation